Pathway: Sulfur metabolism - Diaphorobacter sp. JS3051
KEGG pathway dis00920
Organism: Diaphorobacter sp. JS3051 (Prokaryotes > Bacteria > Betaproteobacteria > Diaphorobacter)
The steps and any description are KEGG's general ones. This genome's genes are matched to them by orthology.
Only part of this genome's gene assignments is listed here.
Class: Metabolism > Energy metabolism

Reactions:
- Sulfate <=> Adenylyl sulfate. ATP + Sulfate <=> Diphosphate + Adenylyl sulfate (R00529, EC 2.7.7.4). Catalysed by sulfate adenylyltransferase subunit 2: cysD (I3K84_02925).
- L-Serine => O-Acetyl-L-serine. L-Serine + Acetyl-CoA <=> O-Acetyl-L-serine + CoA (R00586, EC 2.3.1.30). Catalysed by serine O-acetyltransferase: cysE (I3K84_17750).
- Tetrathionate => Thiosulfate. Tetrathionate + 2 e- <=> 2 Thiosulfate (R10150). Catalysed by tetrathionate reductase subunit A: ttrA (I3K84_05770); tetrathionate reductase subunit C: nrfD (I3K84_05765).
- L-Homoserine => O-Succinyl-L-homoserine. Succinyl-CoA + L-Homoserine <=> CoA + O-Succinyl-L-homoserine (R01777, EC 2.3.1.46). Catalysed by homoserine O-acetyltransferase/O-succinyltransferase: I3K84_13360.

Other genes on the map:
- cysT (I3K84_05270): sulfate/thiosulfate transport system permease protein [K02046]
- I3K84_10560: ABC transporter substrate-binding protein [K15553]
- I3K84_02960: sulfate ABC transporter substrate-binding protein [K23163]

Modules complete in this genome:
- Cysteine biosynthesis, serine => cysteine (M00021)
